De Novo Triacylglycerol Biosynthesis TG(16:0/20:4(5Z,8Z,11Z,14Z)/20:4(8Z,11Z,14Z,17Z)) (SMP0065395, PW066405)

Organism: Mus musculus
Category: Metabolic

Reactions and transport
1. NADH + Dihydroxyacetone phosphate + Hydrogen Ion => NAD + Glycerol 3-phosphate; enzyme: Glycerol-3-phosphate dehydrogenase [NAD(+)], cytoplasmic (Gpd1)
2. Palmityl-CoA + Glycerol 3-phosphate => Coenzyme A + LPA(16:0/0:0); enzyme: Glycerol-3-phosphate acyltransferase 1, mitochondrial (Gpam)
3. Transport: LPA(16:0/0:0) [Mitochondrial Outer Membrane] => LPA(16:0/0:0) [Endoplasmic Reticulum Membrane]
4. Arachidonyl-CoA + LPA(16:0/0:0) => Coenzyme A + PA(16:0/20:4(5Z,8Z,11Z,14Z)); enzyme: 1-acyl-sn-glycerol-3-phosphate acyltransferase beta (Agpat2)
5. Water + PA(16:0/20:4(5Z,8Z,11Z,14Z)) => DG(16:0/20:4(5Z,8Z,11Z,14Z)/0:0) + Phosphate; enzyme: Phosphatidate phosphatase LPIN1 (Lpin1)
6. DG(16:0/20:4(5Z,8Z,11Z,14Z)/0:0) + Eicosatetraenoyl-CoA => Coenzyme A + TG(16:0/20:4(5Z,8Z,11Z,14Z)/20:4(8Z,11Z,14Z,17Z)); enzyme: Diacylglycerol O-acyltransferase 1 (Dgat1)

Linked pathways
Glycolysis via Dihydroxyacetone phosphate

Proteins
Diacylglycerol O-acyltransferase 1 (Dgat1, Q9Z2A7); Glycerol-3-phosphate acyltransferase 1, mitochondrial (Gpam, Q61586); Phosphatidate phosphatase LPIN1 (Lpin1, Q91ZP3); 1-acyl-sn-glycerol-3-phosphate acyltransferase beta (Agpat2, Q8K3K7); Glycerol-3-phosphate dehydrogenase [NAD(+)], cytoplasmic (Gpd1, P13707)

Metabolites
Arachidonyl-CoA; Coenzyme A; DG(16:0/20:4(5Z,8Z,11Z,14Z)/0:0); Dihydroxyacetone phosphate; Eicosatetraenoyl-CoA; Glycerol 3-phosphate; Hydrogen Ion; LPA(16:0/0:0); NAD; NADH; PA(16:0/20:4(5Z,8Z,11Z,14Z)); Palmityl-CoA; Phosphate; TG(16:0/20:4(5Z,8Z,11Z,14Z)/20:4(8Z,11Z,14Z,17Z)); Water

Summary
A triglyceride (TG, triacylglycerol, TAG, or triacylglyceride) is an ester derived from glycerol and three fatty acids. Triglycerides are the main constituents of body fat in humans and other animals, as well as vegetable fat. They are also present in the blood to enable the bidirectional transference of adipose fat and blood glucose from the liver, and are a major component of human skin oils (Wikipedia). De novo biosynthesis of triglycerides is also known as the phosphatidic acid pathway, and it is mainly associated with the liver and adipose tissue. All membrane-localized enzymes are coloured dark green in the image. First, dihydroxyacetone phosphate (or glycerone phosphate) from glycolysis is used by the cytosolic enzyme glycerol-3-phosphate dehydrogenase [NAD(+)] to synthesize sn-glycerol 3-phosphate. Second, the mitochondrial outer membrane enzyme glycerol-3-phosphate acyltransferase esterifies an acyl-group to the sn-1 position of sn-glycerol 3-phosphate to form 1-acyl-sn-glycerol 3-phosphate (lysophosphatidic acid or LPA). The next three steps are localized to the endoplasmic reticulum membrane. The enzyme 1-acyl-sn-glycerol-3-phosphate acyltransferase converts LPA into phosphatidic acid (1,2-diacyl-sn-glycerol 3-phosphate) by esterifying an acyl-group to the sn-2 position of the glycerol backbone. Next, magnesium-dependent phosphatidate phosphatase catalyzes the conversion of phosphatidic acid into diacylglycerol. Last, the enzyme diacylglycerol O-acyltransferase synthesizes triacylglycerol from diacylglycerol and a fatty acyl-CoA.